AGORA2 Lactobacillus crispatus JV V01: Glyoxylate and dicarboxylate metabolism
Organism: Lactobacillus crispatus JV V01
6 reactions and 7 genes.
Reactions are grouped by the subsystem they have in other AGORA2 strains.

1. 3-Ethylmalate glyoxylate-lyase (CoA-butanoylating) (EMGL)
   3-Ethylmalate + CoA + H+ <-> Butanoyl-CoA + glyoxylate + H2O  (cytoplasm)
   Genes: WP_005720202.1 or WP_005722335.1

2. Glycolate dehydrogenase (NAD) (GLYCLTDx), EC 1.1.1.26
   glyoxylate + H+ + NADH -> glycolate + NAD+  (cytoplasm)
   Genes: (HMPREF0506_RS06665 and HMPREF0506_RS06665) or HMPREF0506_RS06665
   MetaNetX MNXR2759

3. Glycolate Dehydrogenase (NADP) (GLYCLTDy), EC 1.1.1.79
   glyoxylate + H+ + NADPH -> glycolate + NADP+  (cytoplasm)
   Genes: HMPREF0506_RS06665 and HMPREF0506_RS06665
   Rhea 10995; KEGG R00465; MetaNetX MNXR100332

4. Glycoaldehyde:CO2 ligase (GCALDL), EC 4.1.1.40
   CO2 + glycolaldehyde -> H+ + 3-hydroxypyruvate  (cytoplasm)
   Genes: HMPREF0506_RS09215 or HMPREF0506_RS09210
   MetaNetX MNXR3013

5. hydroxypyruvate isomerase (HPYRI), EC 5.3.1.22
   3-hydroxypyruvate <-> 2-Hydroxy-3-oxopropanoate  (cytoplasm)
   Genes: E6A57_RS06385 [WP_005719224.1]
   MetaNetX MNXR3014

6. Phosphoglycolate Phosphatase (PGLYCP), EC 3.1.3.18
   2-phosphonatoglycolate(3-) + H2O -> glycolate + phosphate  (cytoplasm)
   Genes: HMPREF0506_RS07485
   MetaNetX MNXR4193

Genes: WP_005720202.1, WP_005722335.1, HMPREF0506_RS09215, HMPREF0506_RS09210, HMPREF0506_RS06665, E6A57_RS06385, HMPREF0506_RS07485